A KEGG organism pathway
Organism: Paenibacillus sp. SN-8-1 (Prokaryotes > Bacteria > Bacilli > Caryophanales)
Derived from the reference map by orthology, which does not show that the pathway is active here.
Only part of this genome's gene assignments is listed here.

## Genes
  rpoB (ACRRNK_19390): DNA-directed RNA polymerase subunit beta [K03043; EC 2.7.7.6]

The pathway described above: RNA polymerase - Paenibacillus sp. SN-8-1
KEGG pathway pasn03020
Class: Genetic Information Processing > Transcription
